# Cardiolipin Biosynthesis CL(8:0/11:0/i-12:0/19:0) (SMP0670877)

Organism: Rattus norvegicus
Category: Metabolite Pathway / Metabolic
Propagated by homology from SMP0228596

## Summary
Cardiolipin (CL) is an important component of the inner mitochondrial membrane where it constitutes about 20% of the total lipid composition. It is essential for the optimal function of numerous enzymes that are involved in mitochondrial energy metabolism (Wikipedia). Cardiolipin biosynthesis occurs mainly in the mitochondria, but there also exists an alternative synthesis route for CDP-diacylglycerol that takes place in the endoplasmic reticulum. This second route may supplement this pathway. All membrane-localized enzymes are coloured dark green in the image. First, dihydroxyacetone phosphate (or glycerone phosphate) from glycolysis is used by the cytosolic enzyme glycerol-3-phosphate dehydrogenase [NAD(+)] to synthesize sn-glycerol 3-phosphate. Second, the mitochondrial outer membrane enzyme glycerol-3-phosphate acyltransferase esterifies an acyl-group to the sn-1 position of sn-glycerol 3-phosphate to form 1-acyl-sn-glycerol 3-phosphate (lysophosphatidic acid or LPA). Third, the enzyme 1-acyl-sn-glycerol-3-phosphate acyltransferase converts LPA into phosphatidic acid (PA or 1,2-diacyl-sn-glycerol 3-phosphate) by esterifying an acyl-group to the sn-2 position of the glycerol backbone. PA is then transferred to the inner mitochondrial membrane to continue cardiolipin synthesis. Fourth, magnesium-dependent phosphatidate cytidylyltransferase catalyzes the conversion of PA into CDP-diacylglycerol. Fifth, CDP-diacylglycerol--glycerol-3-phosphate 3-phosphatidyltransferase synthesizes phosphatidylglycerophosphate (PGP). Sixth, phosphatidylglycerophosphatase and protein-tyrosine phosphatase dephosphorylates PGP to form phosphatidylglycerol (PG). Last, cardiolipin synthase catalyzes the synthesis of cardiolipin by transferring a phosphatidyl group from a second CDP-diacylglycerol to PG. It requires a divalent metal cation cofactor.

## References
PMID 15057822, PMID 22673903, PMID 15489334, PMID 15632090